170187.11 (emmamglass/Bacterial_Pathogens_GENRE_Database): genome-scale metabolic model of Streptococcus pneumoniae TIGR4
File 170187.11.sbml in the GitHub repository emmamglass/Bacterial_Pathogens_GENRE_Database.

The model has 1045 reactions, 1128 metabolites and 834 genes. Metabolites by compartment: cytosol 1091, extracellular 37.
The model file names no subsystems; reactions are grouped by the subsystem or pathway that their identifiers have in BiGG, VMH, KEGG or MetaCyc, so a group may be only a fragment of its pathway.

Subsystems (reactions, genes):
- Reactions with no subsystem: 125, 135
- Purine metabolism: 73, 90
- Pyrimidine metabolism: 61, 70
- Fatty acid biosynthesis: 39, 12
- Exchange and demand reactions: 38, 0
- Transport: 32, 0
- Galactose metabolism: 28, 47
- Glycolysis / Gluconeogenesis: 27, 41
- Cysteine and methionine metabolism: 26, 28
- Aminoacyl-tRNA biosynthesis: 21, 32
- Starch and sucrose metabolism: 20, 29
- Metabolism of xenobiotics by cytochrome P450: 20, 6
- Phenylalanine, tyrosine and tryptophan biosynthesis: 20, 32
- Pentose phosphate pathway: 18, 27
- Arginine and proline metabolism: 18, 21
- Valine, leucine and isoleucine biosynthesis: 17, 9
- Amino sugar and nucleotide sugar metabolism: 16, 26
- Folate biosynthesis: 15, 11
- Fructose and mannose metabolism: 14, 34
- Porphyrin and chlorophyll metabolism: 14, 18
- One carbon pool by folate: 14, 12
- Alanine, aspartate and glutamate metabolism: 13, 18
- Nicotinate and nicotinamide metabolism: 13, 15
- Glycine, serine and threonine metabolism: 13, 21
- Valine, leucine and isoleucine degradation: 12, 3
- Pantothenate and CoA biosynthesis: 12, 12
- Glycerophospholipid metabolism: 12, 8
- Phenylalanine metabolism: 11, 14
- Peptidoglycan biosynthesis: 11, 17
- Chlorocyclohexane and chlorobenzene degradation: 11, 4
- Lysine biosynthesis: 11, 16
- Terpenoid backbone biosynthesis: 11, 8
- Riboflavin metabolism: 10, 15
- Thiamine metabolism: 9, 12
- Vitamin B6 metabolism: 9, 6
- Drug metabolism - other enzymes: 9, 13
- Glycerolipid metabolism: 9, 11
- Pyruvate metabolism: 8, 16
- Pentose and glucuronate interconversions: 8, 8
- Selenocompound metabolism: 8, 19
- Naphthalene degradation: 8, 6
- Fatty acid elongation: 7, 1
- Aminobenzoate degradation: 7, 9
- Ubiquinone and other terpenoid-quinone biosynthesis: 7, 3
- Glutathione metabolism: 6, 9
- Propanoate metabolism: 5, 7
- Methane metabolism: 5, 7
- Inositol phosphate metabolism: 5, 3
- Benzoate degradation: 5, 5
- Nitrogen metabolism: 4, 7
- Sphingolipid metabolism: 4, 10
- Drug metabolism - cytochrome P450: 4, 6
- Glyoxylate and dicarboxylate metabolism: 4, 6
- Chloroalkane and chloroalkene degradation: 4, 6
- Nitrotoluene degradation: 4, 2
- Polycyclic aromatic hydrocarbon degradation: 4, 1
- Ethylbenzene degradation: 4, 1
- Limonene and pinene degradation: 4, 1
- D-Glutamine and D-glutamate metabolism: 3, 4
- Streptomycin biosynthesis: 3, 9
- D-Alanine metabolism: 3, 5
- Sulfur metabolism: 3, 4
- Butirosin and neomycin biosynthesis: 3, 5
- Xylene degradation: 3, 2
- Ascorbate and aldarate metabolism: 2, 9
- Arachidonic acid metabolism: 2, 3
- Fatty Acid Degradation: 2, 6
- Butanoate metabolism: 2, 2
- Taurine and hypotaurine metabolism: 2, 4
- Fluorobenzoate degradation: 2, 1
- Toluene degradation: 2, 1
- Biotin metabolism: 2, 2
- Lipoic acid metabolism: 2, 1
- Carbon fixation in photosynthetic organisms: 2, 6
- Lipopolysaccharide biosynthesis: 2, 2
- Cyanoamino acid metabolism: 2, 2
- Phenylpropanoid biosynthesis: 2, 3
- Penicillin and cephalosporin biosynthesis: 2, 2
- Styrene degradation: 2, 4
- Tryptophan metabolism: 2, 4
- peptidoglycan biosynthesis II (staphylococci): 2, 0
- muropeptide degradation: 2, 0
- stearate biosynthesis III (fungi): 2, 0
- archaetidylserine and archaetidylethanolamine biosynthesis: 2, 0
- Glycosphingolipid biosynthesis - ganglio series: 1, 5
- S-methyl-5'-thioadenosine degradation III: 1, 5
- lactose degradation II: 1, 3
- glycerol degradation V: 1, 4
- Steroid hormone biosynthesis: 1, 1
- Biosynthesis of vancomycin group antibiotics: 1, 1
- Biosynthesis of unsaturated fatty acids: 1, 2
- molybdenum cofactor biosynthesis: 1, 2
- Tyrosine metabolism: 1, 5
- N-Glycan biosynthesis: 1, 2
- Polyketide sugar unit biosynthesis: 1, 1
- Retinol metabolism: 1, 4
- beta-Alanine metabolism: 1, 1
- unsaturated, even numbered fatty acid beta-oxidation: 1, 1
- cyanate degradation: 1, 1
- base-degraded thiamine salvage: 1, 2
- Zeatin biosynthesis: 1, 1
- Biosynthesis of ansamycins: 1, 5
- pyruvate fermentation to acetate and lactate I: 1, 4
- superpathway of cytosolic glycolysis (plants), pyruvate dehydrogenase and TCA cycle: 1, 1
- trehalose degradation I (low osmolarity): 1, 1
- Synthesis and degradation of ketone bodies: 1, 1
- superpathway of seleno-compound metabolism: 1, 1
- holomycin biosynthesis: 1, 0
- poly(ribitol phosphate) wall teichoic acid biosynthesis I (B. subtilis): 1, 0
- superpathway of fatty acid biosynthesis initiation (E. coli): 1, 0
- lovastatin biosynthesis: 1, 0
- superpathway of L-arginine, putrescine, and 4-aminobutanoate degradation: 1, 0
- superpathway of phospholipid biosynthesis I (bacteria): 1, 0
- superpathway of coenzyme A biosynthesis III (mammals): 1, 0
- L-arginine degradation VII (arginase 3 pathway): 1, 0
- L-proline biosynthesis II (from arginine): 1, 0
- enterobacterial common antigen biosynthesis: 1, 0
- nitrite-dependent anaerobic methane oxidation: 1, 0
- hydrogen production I: 1, 0
- iron reduction and absorption: 1, 0
- Histidine metabolism: 1, 0
- nitrogen fixation II (flavodoxin): 1, 0
- nitrogen fixation I (ferredoxin): 1, 0
- 1,3-propanediol biosynthesis (engineered): 1, 0

Biomass reaction Biomass Reaction: 0.4 Protein biosynthesis + 0.15 RNA transcription + 0.05 DNA replication + 0.05 Lipid + 0.2 Cell Wall polymer + 0.2 Cofactor Pool + 20 H2O + 20 ATP => Biomass + 20 ADP + 20 Phosphate